One subsystem of Andres (Talon-Jost/SynCom), a genome-scale metabolic model of an organism or community that the file does not name: 6 reactions and 3 genes.

- Fumarate + Menaquinol 8 → Succinate + Menaquinone 8 in the cytosol. fumarate reductase (EC 1.3.5.1), encoded by gnl_DSMZ_unitig_0_quiver_consensus_1882516_1882881 or gnl_DSMZ_unitig_0_quiver_consensus_1882894_1884657 or gnl_DSMZ_unitig_0_quiver_consensus_1884676_1885365.
- Succinate + Ubiquinone-8 → Fumarate + Ubiquinol-8 in the cytosol. fumarate reductase complex (i.e. FRD, involved in anaerobic respiration, repressed in aerobic respiration) (EC 1.3.5.1), encoded by gnl_DSMZ_unitig_0_quiver_consensus_1882516_1882881 or gnl_DSMZ_unitig_0_quiver_consensus_1882894_1884657 or gnl_DSMZ_unitig_0_quiver_consensus_1884676_1885365.
- Fumarate + 2-Demethylmenaquinol 8 → Succinate + 2-Demethylmenaquinone 8 in the cytosol. fumarate reductase (EC 1.3.5.1), encoded by gnl_DSMZ_unitig_0_quiver_consensus_1882516_1882881 or gnl_DSMZ_unitig_0_quiver_consensus_1882894_1884657 or gnl_DSMZ_unitig_0_quiver_consensus_1884676_1885365.
- Succinate + Ubiquinone-6 → Fumarate + Ubiquinol-6 in the cytosol. Succinic dehydrogenase (EC 1.3.5.1), encoded by gnl_DSMZ_unitig_0_quiver_consensus_1882516_1882881 or gnl_DSMZ_unitig_0_quiver_consensus_1882894_1884657 or gnl_DSMZ_unitig_0_quiver_consensus_1884676_1885365.
- Fumarate [cytosol] + mql7 [extracellular space] ⇌ Succinate [cytosol] + Menaquinone 7 [extracellular space]. succinate dehydrogenase (menaquinol 7:0 proton) (EC 1.3.5.1), encoded by gnl_DSMZ_unitig_0_quiver_consensus_1882516_1882881 or gnl_DSMZ_unitig_0_quiver_consensus_1882894_1884657 or gnl_DSMZ_unitig_0_quiver_consensus_1884676_1885365.
- Fumarate [cytosol] + methymenaquinol 7 [extracellular space] → Succinate [cytosol] + methylmenaquinone 7 [extracellular space]. succinate dehydrogenase (methylmenaquinol 7: 0proton) (EC 1.3.5.1), encoded by gnl_DSMZ_unitig_0_quiver_consensus_1882516_1882881 or gnl_DSMZ_unitig_0_quiver_consensus_1882894_1884657 or gnl_DSMZ_unitig_0_quiver_consensus_1884676_1885365.

Genes: gnl_DSMZ_unitig_0_quiver_consensus_1882516_1882881, gnl_DSMZ_unitig_0_quiver_consensus_1882894_1884657, gnl_DSMZ_unitig_0_quiver_consensus_1884676_1885365

Subsystem: succinate to plastoquinol oxidase